Glycine and Serine Metabolism in an organism or community that the file does not name
Subsystem of SRR9274701.asm1 (Gibbons-Lab/2021_microbiome_course_data), a genome-scale metabolic model of an organism or community that the file does not name. It holds 11 reactions and 16 genes.
The model file names no subsystems; reactions are grouped by the subsystem or pathway that their identifiers have in BiGG, VMH, KEGG or MetaCyc, so a group may be only a fragment of its pathway.

- (S)-2-Hydroxyglutarate + NAD+ <=> 2-Oxoglutarate + H+ + NADH in the cytosol. (S)-alpha-hydroxyglutarate dehydrogenase (EC 1.1.1.272, 1.1.1.399), encoded by k141_3_162.
- ATP + (R)-Glycerate => D-Glycerate 2-phosphate + ADP + H+ in the cytosol. Glycerate kinase (EC 2.7.1.165, 2.7.1.31), encoded by k141_38_92.
- L-Aspartate 4-semialdehyde + H+ + NADH => L-Homoserine + NAD+ in the cytosol. Homoserine dehydrogenase  NADH   irreversible (EC 1.1.1.3), encoded by k141_13_17.
- 3-Phospho-D-glycerate + NAD+ => 3-Phosphohydroxypyruvate + H+ + NADH in the cytosol. Phosphoglycerate dehydrogenase (EC 1.1.1.95), encoded by k141_33_70 or k141_3_162 or k141_41_169 or (k141_3_162 and k141_41_169).
- 3-Phosphohydroxypyruvate + L-Glutamate => 2-Oxoglutarate + O-Phospho-L-serine in the cytosol. Phosphoserine transaminase (EC 2.6.1.52), encoded by k141_41_77.
- H2O + O-Phospho-L-serine => Phosphate + L-Serine in the cytosol. Phosphoserine phosphatase (L-serine) (EC 3.1.3.3), encoded by k141_33_12 or k141_54_5 or (k141_33_12 and k141_8_14).
- L-Serine + 5,6,7,8-Tetrahydrofolate <=> Glycine + H2O + 5,10-Methylenetetrahydrofolate in the cytosol. Glycine hydroxymethyltransferase, reversible (EC 2.1.2.1), encoded by k141_22_75.
- L-Serine => Ammonium + Pyruvate in the cytosol. L-serine deaminase (EC 4.3.1.15, 4.3.1.17, 4.3.1.19), encoded by k141_22_60 or k141_2_2.
- H2O + O2 + Sarcosine => Formaldehyde + Glycine + Hydrogen peroxide in the cytosol. Sarcosine oxidase (EC 1.5.3.1), no gene assigned.
- D-Serine => Ammonium + Pyruvate in the cytosol. D-serine deaminase (EC 4.3.1.18), encoded by k141_22_60.
- NAD+ + L-Threonine => L-2-Amino-3-oxobutanoate + H+ + NADH in the cytosol. L-threonine dehydrogenase (EC 1.1.1.103), encoded by k141_18_7 or k141_41_158 or k141_41_162 or k141_41_63.